# Fatty acid metabolism - Helicobacter pylori Shi470
KEGG pathway hps01212
Organism: Helicobacter pylori Shi470 (Prokaryotes > Bacteria > Campylobacterota > Helicobacter)
Derived from the reference map by orthology, which does not show that the pathway is active here.
Class: Pathway map

## Fatty acid biosynthesis, elongation (module M00083, complete in this genome)
1. Acetyl-[acyl-carrier protein] + Malonyl-[acyl-carrier protein] => Acetoacetyl-[acp]. Acetyl-[acyl-carrier protein] + Malonyl-[acyl-carrier protein] <=> Acetoacetyl-[acp] + CO2 + Acyl-carrier protein (R04355, EC 2.3.1.179). Catalysed by 3-oxoacyl-[acyl-carrier-protein] synthase II: HPSH_04085.
2. Acetoacetyl-[acp] => (3R)-3-Hydroxybutanoyl-[acyl-carrier protein]. (3R)-3-Hydroxybutanoyl-[acyl-carrier protein] + NADP+ <=> Acetoacetyl-[acp] + NADPH + H+ (R04533, EC 1.1.1.100). Catalysed by 3-oxoacyl-[acyl-carrier protein] reductase: fabG (HPSH_04070).
3. (3R)-3-Hydroxybutanoyl-[acyl-carrier protein] => But-2-enoyl-[acyl-carrier protein]. (3R)-3-Hydroxybutanoyl-[acyl-carrier protein] <=> But-2-enoyl-[acyl-carrier protein] + H2O (R04428, EC 4.2.1.59). Catalysed by 3-hydroxyacyl-[acyl-carrier-protein] dehydratase: fabZ (HPSH_07120).
4. But-2-enoyl-[acyl-carrier protein] => Butyryl-[acp]. Butyryl-[acp] + NAD+ <=> But-2-enoyl-[acyl-carrier protein] + NADH + H+ (R04429, EC 1.3.1.9). Catalysed by enoyl-[acyl-carrier protein] reductase I: HPSH_01000. Alternatively: Butyryl-[acp] + NADP+ <=> But-2-enoyl-[acyl-carrier protein] + NADPH + H+ (R04430, EC 1.3.1.10). Catalysed by enoyl-[acyl-carrier protein] reductase I: HPSH_01000.
5. Butyryl-[acp] + Malonyl-[acyl-carrier protein] => 3-Oxohexanoyl-[acp]. Butyryl-[acp] + Malonyl-[acyl-carrier protein] <=> 3-Oxohexanoyl-[acp] + CO2 + Acyl-carrier protein (R04952, EC 2.3.1.179). Catalysed by 3-oxoacyl-[acyl-carrier-protein] synthase II: HPSH_04085.
6. 3-Oxohexanoyl-[acp] => (3R)-3-Hydroxyhexanoyl-[acyl-carrier protein]. (3R)-3-Hydroxyhexanoyl-[acyl-carrier protein] + NADP+ <=> 3-Oxohexanoyl-[acp] + NADPH + H+ (R04953, EC 1.1.1.100). Catalysed by 3-oxoacyl-[acyl-carrier protein] reductase: fabG.
7. (3R)-3-Hydroxyhexanoyl-[acyl-carrier protein] => trans-Hex-2-enoyl-[acp]. (3R)-3-Hydroxyhexanoyl-[acyl-carrier protein] <=> trans-Hex-2-enoyl-[acp] + H2O (R04954, EC 4.2.1.59). Catalysed by 3-hydroxyacyl-[acyl-carrier-protein] dehydratase: fabZ.
8. trans-Hex-2-enoyl-[acp] => Hexanoyl-[acp]. Hexanoyl-[acp] + NAD+ <=> trans-Hex-2-enoyl-[acp] + NADH + H+ (R04955, EC 1.3.1.9). Catalysed by enoyl-[acyl-carrier protein] reductase I: HPSH_01000. Alternatively: Hexanoyl-[acp] + NADP+ <=> trans-Hex-2-enoyl-[acp] + NADPH + H+ (R04956, EC 1.3.1.10). Catalysed by enoyl-[acyl-carrier protein] reductase I: HPSH_01000.
9. Hexanoyl-[acp] + Malonyl-[acyl-carrier protein] => 3-Oxooctanoyl-[acp]. Hexanoyl-[acp] + Malonyl-[acyl-carrier protein] <=> 3-Oxooctanoyl-[acp] + CO2 + Acyl-carrier protein (R04957, EC 2.3.1.179). Catalysed by 3-oxoacyl-[acyl-carrier-protein] synthase II: HPSH_04085.
10. 3-Oxooctanoyl-[acp] => (3R)-3-Hydroxyoctanoyl-[acyl-carrier protein]. (3R)-3-Hydroxyoctanoyl-[acyl-carrier protein] + NADP+ <=> 3-Oxooctanoyl-[acp] + NADPH + H+ (R04536, EC 1.1.1.100). Catalysed by 3-oxoacyl-[acyl-carrier protein] reductase: fabG.
11. (3R)-3-Hydroxyoctanoyl-[acyl-carrier protein] => trans-Oct-2-enoyl-[acp]. (3R)-3-Hydroxyoctanoyl-[acyl-carrier protein] <=> trans-Oct-2-enoyl-[acp] + H2O (R04537, EC 4.2.1.59). Catalysed by 3-hydroxyacyl-[acyl-carrier-protein] dehydratase: fabZ.
12. trans-Oct-2-enoyl-[acp] => Octanoyl-[acp]. Octanoyl-[acp] + NAD+ <=> trans-Oct-2-enoyl-[acp] + NADH + H+ (R04958, EC 1.3.1.9). Catalysed by enoyl-[acyl-carrier protein] reductase I: HPSH_01000. Alternatively: Octanoyl-[acp] + NADP+ <=> trans-Oct-2-enoyl-[acp] + NADPH + H+ (R04959, EC 1.3.1.10). Catalysed by enoyl-[acyl-carrier protein] reductase I: HPSH_01000.
13. Octanoyl-[acp] + Malonyl-[acyl-carrier protein] => 3-Oxodecanoyl-[acp]. Octanoyl-[acp] + Malonyl-[acyl-carrier protein] <=> 3-Oxodecanoyl-[acp] + CO2 + Acyl-carrier protein (R04960, EC 2.3.1.179). Catalysed by 3-oxoacyl-[acyl-carrier-protein] synthase II: HPSH_04085.
14. 3-Oxodecanoyl-[acp] => (3R)-3-Hydroxydecanoyl-[acyl-carrier protein]. (3R)-3-Hydroxydecanoyl-[acyl-carrier protein] + NADP+ <=> 3-Oxodecanoyl-[acp] + NADPH (R04534, EC 1.1.1.100). Catalysed by 3-oxoacyl-[acyl-carrier protein] reductase: fabG.
15. (3R)-3-Hydroxydecanoyl-[acyl-carrier protein] => trans-Dec-2-enoyl-[acp]. (3R)-3-Hydroxydecanoyl-[acyl-carrier protein] <=> trans-Dec-2-enoyl-[acp] + H2O (R04535, EC 4.2.1.59). Catalysed by 3-hydroxyacyl-[acyl-carrier-protein] dehydratase: fabZ.
16. trans-Dec-2-enoyl-[acp] => Decanoyl-[acp]. Decanoyl-[acp] + NAD+ <=> trans-Dec-2-enoyl-[acp] + NADH + H+ (R04961, EC 1.3.1.9). Catalysed by enoyl-[acyl-carrier protein] reductase I: HPSH_01000. Alternatively: Decanoyl-[acp] + NADP+ <=> trans-Dec-2-enoyl-[acp] + NADPH + H+ (R04962, EC 1.3.1.10). Catalysed by enoyl-[acyl-carrier protein] reductase I: HPSH_01000.
17. Decanoyl-[acp] + Malonyl-[acyl-carrier protein] => 3-Oxododecanoyl-[acp]. Decanoyl-[acp] + Malonyl-[acyl-carrier protein] <=> 3-Oxododecanoyl-[acp] + CO2 + Acyl-carrier protein (R04963, EC 2.3.1.179). Catalysed by 3-oxoacyl-[acyl-carrier-protein] synthase II: HPSH_04085.
18. 3-Oxododecanoyl-[acp] => (3R)-3-Hydroxydodecanoyl-[acyl-carrier protein]. (3R)-3-Hydroxydodecanoyl-[acyl-carrier protein] + NADP+ <=> 3-Oxododecanoyl-[acp] + NADPH + H+ (R04964, EC 1.1.1.100). Catalysed by 3-oxoacyl-[acyl-carrier protein] reductase: fabG.
19. (3R)-3-Hydroxydodecanoyl-[acyl-carrier protein] => trans-Dodec-2-enoyl-[acp]. (3R)-3-Hydroxydodecanoyl-[acyl-carrier protein] <=> trans-Dodec-2-enoyl-[acp] + H2O (R04965, EC 4.2.1.59). Catalysed by 3-hydroxyacyl-[acyl-carrier-protein] dehydratase: fabZ.
20. trans-Dodec-2-enoyl-[acp] => Dodecanoyl-[acyl-carrier protein]. Dodecanoyl-[acyl-carrier protein] + NAD+ <=> trans-Dodec-2-enoyl-[acp] + NADH + H+ (R04724, EC 1.3.1.9). Catalysed by enoyl-[acyl-carrier protein] reductase I: HPSH_01000. Alternatively: Dodecanoyl-[acyl-carrier protein] + NADP+ <=> trans-Dodec-2-enoyl-[acp] + NADPH + H+ (R04725, EC 1.3.1.10). Catalysed by enoyl-[acyl-carrier protein] reductase I: HPSH_01000.
21. Dodecanoyl-[acyl-carrier protein] + Malonyl-[acyl-carrier protein] => 3-Oxotetradecanoyl-[acp]. Dodecanoyl-[acyl-carrier protein] + Malonyl-[acyl-carrier protein] <=> 3-Oxotetradecanoyl-[acp] + CO2 + Acyl-carrier protein (R04726, EC 2.3.1.179). Catalysed by 3-oxoacyl-[acyl-carrier-protein] synthase II: HPSH_04085.
22. 3-Oxotetradecanoyl-[acp] => (3R)-3-Hydroxytetradecanoyl-[acyl-carrier protein]. (3R)-3-Hydroxytetradecanoyl-[acyl-carrier protein] + NADP+ <=> 3-Oxotetradecanoyl-[acp] + NADPH + H+ (R04566, EC 1.1.1.100). Catalysed by 3-oxoacyl-[acyl-carrier protein] reductase: fabG.
23. (3R)-3-Hydroxytetradecanoyl-[acyl-carrier protein] => trans-Tetradec-2-enoyl-[acp]. (3R)-3-Hydroxytetradecanoyl-[acyl-carrier protein] <=> trans-Tetradec-2-enoyl-[acp] + H2O (R04568, EC 4.2.1.59). Catalysed by 3-hydroxyacyl-[acyl-carrier-protein] dehydratase: fabZ.
24. trans-Tetradec-2-enoyl-[acp] => Tetradecanoyl-[acp]. Tetradecanoyl-[acp] + NAD+ <=> trans-Tetradec-2-enoyl-[acp] + NADH + H+ (R04966, EC 1.3.1.9). Catalysed by enoyl-[acyl-carrier protein] reductase I: HPSH_01000. Alternatively: Tetradecanoyl-[acp] + NADP+ <=> trans-Tetradec-2-enoyl-[acp] + NADPH + H+ (R04967, EC 1.3.1.10). Catalysed by enoyl-[acyl-carrier protein] reductase I: HPSH_01000.
25. Tetradecanoyl-[acp] + Malonyl-[acyl-carrier protein] => 3-Oxohexadecanoyl-[acp]. Tetradecanoyl-[acp] + Malonyl-[acyl-carrier protein] <=> 3-Oxohexadecanoyl-[acp] + CO2 + Acyl-carrier protein (R04968, EC 2.3.1.179). Catalysed by 3-oxoacyl-[acyl-carrier-protein] synthase II: HPSH_04085.
26. 3-Oxohexadecanoyl-[acp] => (3R)-3-Hydroxypalmitoyl-[acyl-carrier protein]. (3R)-3-Hydroxypalmitoyl-[acyl-carrier protein] + NADP+ <=> 3-Oxohexadecanoyl-[acp] + NADPH + H+ (R04543, EC 1.1.1.100). Catalysed by 3-oxoacyl-[acyl-carrier protein] reductase: fabG.
27. (3R)-3-Hydroxypalmitoyl-[acyl-carrier protein] => trans-Hexadec-2-enoyl-[acp]. (3R)-3-Hydroxypalmitoyl-[acyl-carrier protein] <=> trans-Hexadec-2-enoyl-[acp] + H2O (R04544, EC 4.2.1.59). Catalysed by 3-hydroxyacyl-[acyl-carrier-protein] dehydratase: fabZ.
28. trans-Hexadec-2-enoyl-[acp] => Hexadecanoyl-[acp]. Hexadecanoyl-[acp] + NAD+ <=> trans-Hexadec-2-enoyl-[acp] + NADH + H+ (R04969, EC 1.3.1.9). Catalysed by enoyl-[acyl-carrier protein] reductase I: HPSH_01000. Alternatively: Hexadecanoyl-[acp] + NADP+ <=> trans-Hexadec-2-enoyl-[acp] + NADPH + H+ (R04970, EC 1.3.1.10). Catalysed by enoyl-[acyl-carrier protein] reductase I: HPSH_01000.

## Fatty acid biosynthesis, initiation (module M00082, complete in this genome)
1. Acetyl-CoA => Malonyl-CoA. ATP + Acetyl-CoA + HCO3- <=> ADP + Orthophosphate + Malonyl-CoA (R00742, EC 6.4.1.2). Catalysed by acetyl-CoA carboxylase, biotin carboxylase subunit: HPSH_05565; acetyl-CoA carboxylase carboxyl transferase subunit alpha: HPSH_04090; acetyl-CoA carboxylase carboxyl transferase subunit beta: HPSH_05005; acetyl-CoA carboxylase biotin carboxyl carrier protein: HPSH_05560.
2. Malonyl-CoA => Malonyl-[acyl-carrier protein]. Malonyl-CoA + Acyl-carrier protein <=> CoA + Malonyl-[acyl-carrier protein] (R01626, EC 2.3.1.39). Catalysed by [acyl-carrier-protein] S-malonyltransferase: HPSH_00445.
3. From the substrate of step 1: Acetyl-CoA => Acetyl-[acyl-carrier protein]. Reaction R01624. No gene is listed for this step.
4. Acetyl-[acyl-carrier protein] + Malonyl-[acyl-carrier protein] => Acetoacetyl-[acp]. Reaction R04355 (HPSH_04085), as in step 1 of module M00083.
* Alternative to steps 3-4: Acetyl-CoA + Malonyl-[acyl-carrier protein] => Acetoacetyl-[acp]. Acetyl-CoA + Malonyl-[acyl-carrier protein] <=> Acetoacetyl-[acp] + CoA + CO2 (R10707, EC 2.3.1.180). Catalysed by 3-oxoacyl-[acyl-carrier-protein] synthase III: HPSH_01035.

## Further reactions
* 3-Oxohexanoyl-CoA <=> Butanoyl-CoA + Acetyl-CoA. Acetyl-CoA + Butanoyl-CoA <=> CoA + 3-Oxohexanoyl-CoA (R01177, EC 2.3.1.9). Catalysed by acetyl-CoA C-acetyltransferase: HPSH_03405.
* Acetoacetyl-CoA <=> Acetyl-CoA. 2 Acetyl-CoA <=> CoA + Acetoacetyl-CoA (R00238, EC 2.3.1.9). Catalysed by acetyl-CoA C-acetyltransferase: HPSH_03405.
* Hexadecanoyl-[acp] => 3-Oxostearoyl-[acp]. Hexadecanoyl-[acp] + Malonyl-[acyl-carrier protein] <=> 3-Oxostearoyl-[acp] + Acyl-carrier protein + CO2 (R07762, EC 2.3.1.179). Catalysed by 3-oxoacyl-[acyl-carrier-protein] synthase II: HPSH_04085.
* 3-Oxostearoyl-[acp] => (3R)-3-Hydroxyoctadecanoyl-[acyl-carrier protein]. 3-Oxostearoyl-[acp] + NADPH + H+ <=> (3R)-3-Hydroxyoctadecanoyl-[acyl-carrier protein] + NADP+ (R07763, EC 1.1.1.100). Catalysed by 3-oxoacyl-[acyl-carrier protein] reductase: fabG.
* (3R)-3-Hydroxyoctadecanoyl-[acyl-carrier protein] => (2E)-Octadecenoyl-[acp]. (3R)-3-Hydroxyoctadecanoyl-[acyl-carrier protein] <=> (2E)-Octadecenoyl-[acp] + H2O (R07764, EC 2.3.1.-, 4.2.1.-). Catalysed by 3-hydroxyacyl-[acyl-carrier-protein] dehydratase: fabZ.
* (2E)-Octadecenoyl-[acp] => Octadecanoyl-[acyl-carrier protein]. (2E)-Octadecenoyl-[acp] + NADH + H+ <=> Octadecanoyl-[acyl-carrier protein] + NAD+ (R07765, EC 1.3.1.9). Catalysed by enoyl-[acyl-carrier protein] reductase I: HPSH_01000.

## Modules complete in this genome
* Fatty acid biosynthesis, initiation (M00082)
* Fatty acid biosynthesis, elongation (M00083)
